Metabolic pathways - Hipposideros armiger (great roundleaf bat) (part 11 of 14)
KEGG pathway hai01100
Organism: Hipposideros armiger (great roundleaf bat) (Eukaryotes > Animals > Mammals > Chiroptera)
The steps and any description are KEGG's general ones. This genome's genes are matched to them by orthology.

[Further reactions]
* Dopamine <=> 3-Methoxytyramine. S-Adenosyl-L-methionine + Dopamine <=> S-Adenosyl-L-homocysteine + 3-Methoxytyramine (R04301, EC 2.1.1.6). Catalysed by catechol O-methyltransferase: 109372420, COMT (109373208).
* 3-Methoxytyramine <=> 3-Methoxy-4-hydroxyphenylacetaldehyde. 3-Methoxytyramine + H2O + Oxygen <=> 3-Methoxy-4-hydroxyphenylacetaldehyde + Hydrogen peroxide + Ammonia (R04890, EC 1.4.3.4). Catalysed by monoamine oxidase: MAOB, MAOA.
* 3-Methoxy-4-hydroxyphenylacetaldehyde <=> Homovanillate. 3-Methoxy-4-hydroxyphenylacetaldehyde + NAD+ + H2O <=> Homovanillate + NADH + H+ (R04888, EC 1.2.1.5). Catalysed by aldehyde dehydrogenase (NAD(P)+): ALDH3A1, ALDH3B1, ALDH3B2.
* Homovanillate <=> 3,4-Dihydroxyphenylacetate. S-Adenosyl-L-methionine + 3,4-Dihydroxyphenylacetate <=> S-Adenosyl-L-homocysteine + Homovanillate (R03304, EC 2.1.1.6). Catalysed by catechol O-methyltransferase: 109372420, COMT.
* 3-Methoxy-4-hydroxyphenylacetaldehyde <=> Homovanillate. 3-Methoxy-4-hydroxyphenylacetaldehyde + NADP+ + H2O <=> Homovanillate + NADPH + H+ (R04889, EC 1.2.1.5). Catalysed by aldehyde dehydrogenase (NAD(P)+): ALDH3A1, ALDH3B1, ALDH3B2.
* gamma-L-Glutamyl-L-cysteine <=> 5-Oxoproline + L-Cysteine (R02743, EC 4.3.2.9). Catalysed by gamma-glutamylcyclotransferase: GGCT (109381318).
* 5-Oxoproline <=> L-Glutamate. ATP + 5-Oxoproline + 2 H2O <=> ADP + Orthophosphate + L-Glutamate (R00251, EC 3.5.2.9). Catalysed by 5-oxoprolinase (ATP-hydrolysing): OPLAH (109375051).
* Propanoate <=> Propanoyl-CoA. ATP + Propanoate + CoA <=> AMP + Diphosphate + Propanoyl-CoA (R00925, EC 6.2.1.1, 6.2.1.17). Catalysed by acetyl-CoA synthetase: ACSS1, ACSS2; propionyl-CoA synthetase: ACSS3 (109376337).
* D-Tagatose 6-phosphate <=> D-Tagatose 1,6-bisphosphate. D-Tagatose 6-phosphate + ATP <=> D-Tagatose 1,6-bisphosphate + ADP (R03236, EC 2.7.1.11). Catalysed by 6-phosphofructokinase 1: PFKL, 109372334, PFKM.
* D-Tagatose 6-phosphate <=> D-Tagatose 1,6-bisphosphate. CTP + D-Tagatose 6-phosphate <=> CDP + D-Tagatose 1,6-bisphosphate (R03237, EC 2.7.1.11). Catalysed by 6-phosphofructokinase 1: PFKL, 109372334, PFKM.
* D-Tagatose 6-phosphate <=> D-Tagatose 1,6-bisphosphate. UTP + D-Tagatose 6-phosphate <=> UDP + D-Tagatose 1,6-bisphosphate (R03238, EC 2.7.1.11). Catalysed by 6-phosphofructokinase 1: PFKL, 109372334, PFKM.
* D-Tagatose 6-phosphate <=> D-Tagatose 1,6-bisphosphate. ITP + D-Tagatose 6-phosphate <=> IDP + D-Tagatose 1,6-bisphosphate (R03239, EC 2.7.1.11). Catalysed by 6-phosphofructokinase 1: PFKL, 109372334, PFKM.
* D-myo-Inositol 1,4,5-trisphosphate <=> 1D-myo-Inositol 1,4-bisphosphate. D-myo-Inositol 1,4,5-trisphosphate + H2O <=> 1D-myo-Inositol 1,4-bisphosphate + Orthophosphate (R03394, EC 3.1.3.56). Catalysed by inositol polyphosphate 5-phosphatase INPP5A: INPP5A; inositol polyphosphate 5-phosphatase INPP5J/K: INPP5J, INPP5K.
* 1D-myo-Inositol 1,4-bisphosphate <=> myo-Inositol 4-phosphate. 1D-myo-Inositol 1,4-bisphosphate + H2O <=> myo-Inositol 4-phosphate + Orthophosphate (R03393, EC 3.1.3.57). Catalysed by inositol polyphosphate 1-phosphatase: INPP1.
* myo-Inositol 4-phosphate <=> myo-Inositol. myo-Inositol 4-phosphate + H2O <=> myo-Inositol + Orthophosphate (R01186, EC 3.1.3.25). Catalysed by myo-inositol-1(or 4)-monophosphatase: IMPA2, IMPA1.
* D-myo-Inositol 1,4,5-trisphosphate <=> 1D-myo-Inositol 1,3,4,5-tetrakisphosphate. 1D-myo-Inositol 1,3,4,5-tetrakisphosphate + H2O <=> D-myo-Inositol 1,4,5-trisphosphate + Orthophosphate (R03434, EC 3.1.3.62). Catalysed by multiple inositol-polyphosphate phosphatase / 2,3-bisphosphoglycerate 3-phosphatase: MINPP1.
* 1D-myo-Inositol 1,3,4,5-tetrakisphosphate <=> 1D-myo-Inositol 1,3,4-trisphosphate. ATP + 1D-myo-Inositol 1,3,4-trisphosphate <=> ADP + 1D-myo-Inositol 1,3,4,5-tetrakisphosphate (R03428, EC 2.7.1.159). Catalysed by inositol-1,3,4-trisphosphate 5/6-kinase / inositol-tetrakisphosphate 1-kinase: ITPK1.
* D-myo-Inositol 1,4,5-trisphosphate <=> 1D-myo-Inositol 1,4,5,6-tetrakisphosphate. ATP + D-myo-Inositol 1,4,5-trisphosphate <=> ADP + 1D-myo-Inositol 1,4,5,6-tetrakisphosphate (R05800, EC 2.7.1.151). Catalysed by inositol-polyphosphate multikinase: 109377792, IPMK.
* 1D-myo-Inositol 1,4,5,6-tetrakisphosphate <=> 1D-myo-Inositol 1,3,4,5,6-pentakisphosphate. ATP + 1D-myo-Inositol 1,4,5,6-tetrakisphosphate <=> ADP + 1D-myo-Inositol 1,3,4,5,6-pentakisphosphate (R05801, EC 2.7.1.151). Catalysed by inositol-polyphosphate multikinase: 109377792, IPMK.
* Putrescine <=> 4-Aminobutyraldehyde. Putrescine + Oxygen + H2O <=> 4-Aminobutyraldehyde + Ammonia + Hydrogen peroxide (R01151, EC 1.4.3.22). Catalysed by diamine oxidase: AOC1.
* 4-Aminobutyraldehyde <=> 4-Aminobutanoate. 4-Aminobutyraldehyde + NADP+ + H2O <=> 4-Aminobutanoate + NADPH + H+ (R01986, EC 1.2.1.3). Catalysed by aldehyde dehydrogenase (NAD+): ALDH3A2, ALDH2, ALDH1B1, ALDH16A1; aldehyde dehydrogenase family 9 member A1: ALDH9A1; aldehyde dehydrogenase family 7 member A1: ALDH7A1.
* 4-Aminobutyraldehyde <=> 4-Aminobutanoate. 4-Aminobutyraldehyde + NAD+ + H2O <=> 4-Aminobutanoate + NADH + H+ (R02549, EC 1.2.1.3). Catalysed by aldehyde dehydrogenase (NAD+): ALDH3A2, ALDH2, ALDH1B1, ALDH16A1; aldehyde dehydrogenase family 9 member A1: ALDH9A1; aldehyde dehydrogenase family 7 member A1: ALDH7A1.
* N-Methylputrescine <=> 1-Methylpyrrolinium. N-Methylputrescine + Oxygen + H+ <=> 1-Methylpyrrolinium + Hydrogen peroxide + Ammonia (R04027, EC 1.4.3.21). Catalysed by primary-amine oxidase: 109395732, AOC2, AOC3.
* Putrescine <=> N-Acetylputrescine. Acetyl-CoA + Putrescine <=> CoA + N-Acetylputrescine (R01154, EC 2.3.1.57). Catalysed by diamine N-acetyltransferase: SAT1 (109372986), SAT2 (109394626).
* Spermidine <=> Spermine. S-Adenosylmethioninamine + Spermidine <=> 5'-Methylthioadenosine + Spermine (R02869, EC 2.5.1.22). Catalysed by spermine synthase: SMS (109395813).
* 5-Hydroxy-L-tryptophan <=> 5-Hydroxy-N-formylkynurenine. 5-Hydroxy-L-tryptophan + Oxygen <=> 5-Hydroxy-N-formylkynurenine (R02702, EC 1.13.11.52). Catalysed by indoleamine 2,3-dioxygenase: IDO1, IDO2.
* 5-Hydroxy-N-formylkynurenine <=> 5-Hydroxykynurenine. 5-Hydroxy-N-formylkynurenine + H2O <=> 5-Hydroxykynurenine + Formate (R04911, EC 3.5.1.9). Catalysed by arylformamidase: AFMID.
* L-Noradrenaline <=> 3,4-Dihydroxymandelaldehyde. L-Noradrenaline + H2O + Oxygen <=> 3,4-Dihydroxymandelaldehyde + Ammonia + Hydrogen peroxide (R02532, EC 1.4.3.4). Catalysed by monoamine oxidase: MAOB, MAOA.
* 3,4-Dihydroxymandelaldehyde <=> L-Adrenaline. L-Adrenaline + H2O + Oxygen <=> 3,4-Dihydroxymandelaldehyde + Methylamine + Hydrogen peroxide (R02919, EC 1.4.3.4). Catalysed by monoamine oxidase: MAOB, MAOA.
* L-Adrenaline <=> L-Metanephrine. S-Adenosyl-L-methionine + L-Adrenaline <=> S-Adenosyl-L-homocysteine + L-Metanephrine (R02920, EC 2.1.1.6). Catalysed by catechol O-methyltransferase: 109372420, COMT.
* L-Metanephrine <=> 3-Methoxy-4-hydroxyphenylglycolaldehyde. L-Metanephrine + H2O + Oxygen <=> 3-Methoxy-4-hydroxyphenylglycolaldehyde + Hydrogen peroxide + Methylamine (R04894, EC 1.4.3.4). Catalysed by monoamine oxidase: MAOB, MAOA.
* 3-Methoxy-4-hydroxyphenylglycolaldehyde <=> 3-Methoxy-4-hydroxymandelate. 3-Methoxy-4-hydroxyphenylglycolaldehyde + NAD+ + H2O <=> 3-Methoxy-4-hydroxymandelate + NADH + H+ (R04891, EC 1.2.1.5). Catalysed by aldehyde dehydrogenase (NAD(P)+): ALDH3A1, ALDH3B1, ALDH3B2.
* 3-Methoxy-4-hydroxyphenylglycolaldehyde <=> 3-Methoxy-4-hydroxymandelate. 3-Methoxy-4-hydroxyphenylglycolaldehyde + NADP+ + H2O <=> 3-Methoxy-4-hydroxymandelate + NADPH + H+ (R04892, EC 1.2.1.5). Catalysed by aldehyde dehydrogenase (NAD(P)+): ALDH3A1, ALDH3B1, ALDH3B2.
* 3,4-Dihydroxymandelaldehyde <=> 3,4-Dihydroxyphenylethyleneglycol. 3,4-Dihydroxyphenylethyleneglycol + NAD+ <=> 3,4-Dihydroxymandelaldehyde + NADH + H+ (R04880, EC 1.1.1.1). Catalysed by S-(hydroxymethyl)glutathione dehydrogenase / alcohol dehydrogenase: ADH5; alcohol dehydrogenase 1/7: 109392925, ADH1C; alcohol dehydrogenase 6: ADH6; alcohol dehydrogenase 4: ADH4.
* 3,4-Dihydroxyphenylethyleneglycol <=> 3-Methoxy-4-hydroxyphenylethyleneglycol. S-Adenosyl-L-methionine + 3,4-Dihydroxyphenylethyleneglycol <=> S-Adenosyl-L-homocysteine + 3-Methoxy-4-hydroxyphenylethyleneglycol (R04881, EC 2.1.1.6). Catalysed by catechol O-methyltransferase: 109372420, COMT.
* 3,4-Dihydroxymandelaldehyde <=> 3,4-Dihydroxymandelate. 3,4-Dihydroxymandelaldehyde + NAD+ + H2O <=> 3,4-Dihydroxymandelate + NADH + H+ (R04882, EC 1.2.1.5). Catalysed by aldehyde dehydrogenase (NAD(P)+): ALDH3A1, ALDH3B1, ALDH3B2.
* 3,4-Dihydroxymandelate <=> 3-Methoxy-4-hydroxymandelate. S-Adenosyl-L-methionine + 3,4-Dihydroxymandelate <=> S-Adenosyl-L-homocysteine + 3-Methoxy-4-hydroxymandelate (R04887, EC 2.1.1.6). Catalysed by catechol O-methyltransferase: 109372420, COMT.
* 3,4-Dihydroxymandelaldehyde <=> 3,4-Dihydroxymandelate. 3,4-Dihydroxymandelaldehyde + NADP+ + H2O <=> 3,4-Dihydroxymandelate + NADPH + H+ (R04883, EC 1.2.1.5). Catalysed by aldehyde dehydrogenase (NAD(P)+): ALDH3A1, ALDH3B1, ALDH3B2.
* L-Noradrenaline <=> L-Normetanephrine. S-Adenosyl-L-methionine + L-Noradrenaline <=> S-Adenosyl-L-homocysteine + L-Normetanephrine (R02534, EC 2.1.1.6). Catalysed by catechol O-methyltransferase: 109372420, COMT.
* L-Normetanephrine <=> 3-Methoxy-4-hydroxyphenylglycolaldehyde. L-Normetanephrine + H2O + Oxygen <=> 3-Methoxy-4-hydroxyphenylglycolaldehyde + Ammonia + Hydrogen peroxide (R04893, EC 1.4.3.4). Catalysed by monoamine oxidase: MAOB, MAOA.
* L-Glutamate 5-semialdehyde <=> L-Glutamate. L-Glutamate 5-semialdehyde + NAD+ + H2O <=> L-Glutamate + NADH + H+ (R00245, EC 1.2.1.88). Catalysed by 1-pyrroline-5-carboxylate dehydrogenase: ALDH4A1.
* 3'-Phosphoadenylyl sulfate <=> Adenylyl sulfate. 3'-Phosphoadenylyl sulfate + H2O <=> Adenylyl sulfate + Orthophosphate (R00508, EC 3.1.3.7). Catalysed by 3'(2'), 5'-bisphosphate nucleotidase: BPNT1 (109381207); Golgi-resident PAP phosphatase: BPNT2 (109394456).
* D-Galactose <=> Galactitol. D-Galactose + NADH + H+ <=> Galactitol + NAD+ (R01093, EC 1.1.1.21). Catalysed by aldehyde reductase: AKR1B1.
* D-Galactose <=> Galactitol. D-Galactose + NADPH + H+ <=> Galactitol + NADP+ (R01095, EC 1.1.1.21). Catalysed by aldehyde reductase: AKR1B1.
* UDP-alpha-D-galactose <=> Lactose. UDP-alpha-D-galactose + D-Glucose <=> UDP + Lactose (R00503, EC 2.4.1.22). Catalysed by alpha-lactalbumin: LALBA (109393207); beta-1,4-galactosyltransferase 1: B4GALT1; beta-1,4-galactosyltransferase 2: B4GALT2.
* Lactose <=> alpha-D-Glucose + D-Galactose. Lactose + H2O <=> alpha-D-Glucose + D-Galactose (R01678, EC 3.2.1.108, 3.2.1.23). Catalysed by lactase-phlorizin hydrolase: LCT (109392715); beta-galactosidase: GLB1.
* Raffinose <=> Sucrose. Raffinose + H2O <=> D-Galactose + Sucrose (R01103, EC 3.2.1.22). Catalysed by alpha-galactosidase: GLA (109374543).
* Melibiose <=> D-Glucose. Melibiose + H2O <=> D-Galactose + D-Glucose (R01101, EC 3.2.1.22). Catalysed by alpha-galactosidase: GLA.
* D-Gal alpha 1->6D-Gal alpha 1->6D-Glucose <=> D-Galactose. D-Gal alpha 1->6D-Gal alpha 1->6D-Glucose + H2O <=> D-Galactose + Melibiose (R05549, EC 3.2.1.22). Catalysed by alpha-galactosidase: GLA.
* Raffinose <=> Stachyose. Stachyose + H2O <=> Raffinose + D-Galactose (R03634, EC 3.2.1.22). Catalysed by alpha-galactosidase: GLA.
* 1-Alkyl-2-acylglycerol <=> 1-Alkyl-2-acylglycerophosphoethanolamine. CDP-ethanolamine + 1-Alkyl-2-acylglycerol <=> CMP + 1-Alkyl-2-acylglycerophosphoethanolamine (R06364, EC 2.7.8.1). Catalysed by ethanolaminephosphotransferase: SELENOI; choline/ethanolamine phosphotransferase: CEPT1.
* sn-Glycerol 3-phosphate <=> Glycerone phosphate. sn-Glycerol 3-phosphate + NAD+ <=> Glycerone phosphate + NADH + H+ (R00842, EC 1.1.1.8). Catalysed by glycerol-3-phosphate dehydrogenase (NAD+): GPD1L (109375372), GPD1 (109393253).
* sn-Glycerol 3-phosphate <=> Glycerol. ATP + Glycerol <=> ADP + sn-Glycerol 3-phosphate (R00847, EC 2.7.1.30). Catalysed by glycerol kinase: GK (109374425), 109393328, GK2 (109395485).
* sn-Glycerol 3-phosphate <=> Glycerone phosphate. sn-Glycerol 3-phosphate + FAD <=> Glycerone phosphate + FADH2 (R00848, EC 1.1.5.3). Catalysed by glycerol-3-phosphate dehydrogenase: GPD2 (109379867).
* Acylglycerone phosphate <=> O-Alkylglycerone phosphate. Acylglycerone phosphate + Long-chain alcohol <=> O-Alkylglycerone phosphate + Long-chain acid anion (R04311, EC 2.5.1.26). Catalysed by alkyldihydroxyacetonephosphate synthase: AGPS (109388927).
* 1-Alkyl-2-acetyl-sn-glycerol <=> 2-Acetyl-1-alkyl-sn-glycero-3-phosphocholine. CDP-choline + 1-Alkyl-2-acetyl-sn-glycerol <=> CMP + 2-Acetyl-1-alkyl-sn-glycero-3-phosphocholine (R04321, EC 2.7.8.2). Catalysed by diacylglycerol cholinephosphotransferase: CHPT1; choline/ethanolamine phosphotransferase: CEPT1.
* 2-Acetyl-1-alkyl-sn-glycero-3-phosphocholine <=> 1-Organyl-2-lyso-sn-glycero-3-phosphocholine. Acetyl-CoA + 1-Organyl-2-lyso-sn-glycero-3-phosphocholine <=> CoA + 2-Acetyl-1-alkyl-sn-glycero-3-phosphocholine (R03437, EC 2.3.1.67). Catalysed by lysophosphatidylcholine acyltransferase / lyso-PAF acetyltransferase: LPCAT1 (109371697), 109373253; lysophospholipid acyltransferase: LPCAT4 (109373439).
* 1-Organyl-2-lyso-sn-glycero-3-phosphocholine <=> 1-Radyl-2-acyl-sn-glycero-3-phosphocholine. Acyl-CoA + 1-Organyl-2-lyso-sn-glycero-3-phosphocholine <=> CoA + 1-Radyl-2-acyl-sn-glycero-3-phosphocholine (R03438, EC 2.3.1.23). Catalysed by lysophosphatidylcholine acyltransferase / lyso-PAF acetyltransferase: LPCAT1, 109373253.
* 1-Organyl-2-lyso-sn-glycero-3-phosphocholine <=> 1-Radyl-2-acyl-sn-glycero-3-phosphocholine. 1-Radyl-2-acyl-sn-glycero-3-phosphocholine + H2O <=> 1-Organyl-2-lyso-sn-glycero-3-phosphocholine + Carboxylate (R07387, EC 3.1.1.4). Catalysed by secretory phospholipase A2: PLA2G12B, PLA2G12A, PLA2G3, PLA2G1B, 109395252, PLA2G2C, PLA2G2D, PLA2G2F, PLA2G2A, PLA2G2E, PLA2G5, 109396369; phospholipase B1, membrane-associated: PLB1; cytosolic phospholipase A2: PLA2G4A, PLA2G4E, PLA2G4F, PLA2G4D, PLA2G4B; HRAS-like suppressor 3: 109384153, 109384320.
* 2-Acetyl-1-alkyl-sn-glycero-3-phosphocholine <=> 1-Organyl-2-lyso-sn-glycero-3-phosphocholine. 2-Acetyl-1-alkyl-sn-glycero-3-phosphocholine + H2O <=> 1-Organyl-2-lyso-sn-glycero-3-phosphocholine + Acetate (R04452, EC 3.1.1.47). Catalysed by platelet-activating factor acetylhydrolase: PAFAH2 (109386769), PLA2G7 (109396019); platelet-activating factor acetylhydrolase IB subunit alpha: PAFAH1B1 (109386907); platelet-activating factor acetylhydrolase IB subunit beta/gamma: PAFAH1B3 (109374446), PAFAH1B2 (109385318).
* 1,2-Diacyl-sn-glycerol <=> Phosphatidate. ATP + 1,2-Diacyl-sn-glycerol <=> ADP + Phosphatidate (R02240, EC 2.7.1.107). Catalysed by diacylglycerol kinase (ATP): DGKD (109374510), DGKK (109375600), DGKE (109379805), DGKH (109386839), DGKI (109388535), DGKZ (109390226), DGKQ (109390904), DGKB (109391922), DGKG (109396857), DGKA (109396879).
* N-Acetyl-D-glucosamine 6-phosphate <=> D-Glucosamine 6-phosphate. N-Acetyl-D-glucosamine 6-phosphate + H2O <=> D-Glucosamine 6-phosphate + Acetate (R02059, EC 3.5.1.25). Catalysed by N-acetylglucosamine-6-phosphate deacetylase: AMDHD2 (109385918).
* cis-4-Hydroxy-D-proline <=> 1-Pyrroline-4-hydroxy-2-carboxylate. cis-4-Hydroxy-D-proline + Oxygen <=> 1-Pyrroline-4-hydroxy-2-carboxylate + Hydrogen peroxide (R04221, EC 1.4.3.3). Catalysed by D-amino-acid oxidase: DAO.
* 3-(Methylthio)propanoate <=> 1,2-Dihydroxy-5-(methylthio)pent-1-en-3-one. 1,2-Dihydroxy-5-(methylthio)pent-1-en-3-one + Oxygen <=> 3-(Methylthio)propanoate + Formate + CO (R07363, EC 1.13.11.53). Catalysed by 1,2-dihydroxy-3-keto-5-methylthiopentene dioxygenase: ADI1.
* Ethylene oxide <=> Ethylene glycol. Ethylene oxide + H2O <=> Ethylene glycol (R05842, EC 3.3.2.10). Catalysed by soluble epoxide hydrolase / lipid-phosphate phosphatase: EPHX2 (109379561).
* Phytic acid <=> 1-Diphosinositol pentakisphosphate. ATP + Phytic acid <=> ADP + 1-Diphosinositol pentakisphosphate (R05799, EC 2.7.4.24). Catalysed by inositol-hexakisphosphate/diphosphoinositol-pentakisphosphate 1-kinase: PPIP5K1 (109384033), PPIP5K2 (109394176).
* 1-Diphosinositol pentakisphosphate <=> 1D-myo-Inositol 1,5-bis(diphosphate) 2,3,4,6-tetrakisphosphate. ATP + 1-Diphosinositol pentakisphosphate <=> ADP + 1D-myo-Inositol 1,5-bis(diphosphate) 2,3,4,6-tetrakisphosphate (R10548, EC 2.7.4.21). Catalysed by inositol-hexakisphosphate 5-kinase: IP6K1 (109375931), IP6K2 (109376712), IP6K3 (109392391).
* Phytic acid <=> 5-PP-InsP5. ATP + Phytic acid <=> ADP + 5-PP-InsP5 (R09087, EC 2.7.4.21). Catalysed by inositol-hexakisphosphate 5-kinase: IP6K1, IP6K2, IP6K3.
* 5-PP-InsP5 <=> 1D-myo-Inositol 1,5-bis(diphosphate) 2,3,4,6-tetrakisphosphate. ATP + 5-PP-InsP5 <=> ADP + 1D-myo-Inositol 1,5-bis(diphosphate) 2,3,4,6-tetrakisphosphate (R08964, EC 2.7.4.24). Catalysed by inositol-hexakisphosphate/diphosphoinositol-pentakisphosphate 1-kinase: PPIP5K1, PPIP5K2.
* Calcidiol <=> Secalciferol. Calcidiol + 2 Reduced adrenal ferredoxin + 2 H+ + Oxygen <=> Secalciferol + 2 Oxidized adrenal ferredoxin + H2O (R09516, EC 1.14.15.16). Catalysed by vitamin D3 24-hydroxylase: CYP24A1 (109381840).
* Calcitriol <=> Calcitetrol. Calcitriol + 2 Reduced adrenal ferredoxin + 2 H+ + Oxygen <=> Calcitetrol + 2 Oxidized adrenal ferredoxin + H2O (R09515, EC 1.14.15.16). Catalysed by vitamin D3 24-hydroxylase: CYP24A1.
* 1-Acylglycerol <=> 1-Acyl-sn-glycerol 3-phosphate. ATP + 1-Acylglycerol <=> ADP + 1-Acyl-sn-glycerol 3-phosphate (R02757, EC 2.7.1.94). Catalysed by acylglycerol kinase: AGK (109395615).
* 1-Acylglycerol <=> 1,2-Diacyl-sn-glycerol. Acyl-CoA + 1-Acylglycerol <=> CoA + 1,2-Diacyl-sn-glycerol (R03755, EC 2.3.1.22). Catalysed by 2-acylglycerol O-acyltransferase 3: MOGAT3; 2-acylglycerol O-acyltransferase 2: 109385007, MOGAT2 (109386313); 2-acylglycerol O-acyltransferase 1: MOGAT1 (109396193).
* 1-Acylglycerol <=> 1,2-Diacyl-sn-glycerol. 2,3-Dehydroacyl-CoA + 1-Acylglycerol <=> CoA + 1,2-Diacyl-sn-glycerol (R03756, EC 2.3.1.22). Catalysed by 2-acylglycerol O-acyltransferase 3: MOGAT3; 2-acylglycerol O-acyltransferase 2: 109385007, MOGAT2; 2-acylglycerol O-acyltransferase 1: MOGAT1.
* Lactosylceramide <=> Globotriaosylceramide. H2O + Globotriaosylceramide <=> D-Galactose + Lactosylceramide (R05961, EC 3.2.1.22). Catalysed by alpha-galactosidase: GLA.
* Globotriaosylceramide <=> Globoside. H2O + Globoside <=> N-Acetyl-D-galactosamine + Globotriaosylceramide (R05963, EC 3.2.1.52). Catalysed by hexosaminidase: HEXB, HEXA.
* Globoside <=> Galactosylgloboside. UDP-D-galactose + Globoside <=> UDP + Galactosylgloboside (R05964, EC 2.4.1.-). Catalysed by beta-1,3-galactosyltransferase 5: B3GALT5.
* Galactosylgloboside <=> Monosialylgalactosylgloboside. CMP-N-acetylneuraminate + Galactosylgloboside <=> CMP + Monosialylgalactosylgloboside (R05967, EC 2.4.3.2). Catalysed by beta-galactoside alpha-2,3-sialyltransferase (sialyltransferase 4A): ST3GAL1; beta-galactoside alpha-2,3-sialyltransferase (sialyltransferase 4B): ST3GAL2.
* Monosialylgalactosylgloboside <=> V3(NeuAc)2-Gb5Cer. Monosialylgalactosylgloboside + CMP-N-acetylneuraminate <=> V3(NeuAc)2-Gb5Cer + CMP (R13175, EC 2.4.3.8). Catalysed by alpha-N-acetylneuraminate alpha-2,8-sialyltransferase (sialyltransferase 8A): ST8SIA1.
* Globoside <=> IV4-alpha-Gal-Gb4Cer. UDP-D-galactose + Globoside <=> UDP + IV4-alpha-Gal-Gb4Cer (R11376, EC 2.4.1.228). Catalysed by lactosylceramide 4-alpha-galactosyltransferase: A4GALT.
* IV4-alpha-Gal-Gb4Cer <=> NORint. UDP-N-acetyl-D-galactosamine + IV4-alpha-Gal-Gb4Cer <=> UDP + NORint (R11379, EC 2.4.1.79). Catalysed by galactosylgalactosylglucosylceramide beta-D-acetylgalactosaminyltransferase: B3GALNT1.
* NORint <=> NOR2 antigen. UDP-D-galactose + NORint <=> UDP + NOR2 antigen (R11377, EC 2.4.1.228). Catalysed by lactosylceramide 4-alpha-galactosyltransferase: A4GALT.
* Lactosylceramide <=> iGb3-Cer. UDP-D-galactose + Lactosylceramide <=> UDP + iGb3-Cer (R11320, EC 2.4.1.87). Catalysed by alpha-1,3-galactosyltransferase 2: A3GALT2 (109390838).
* GM3 <=> GM2. UDP-N-acetyl-D-galactosamine + GM3 <=> UDP + GM2 (R05939, EC 2.4.1.92). Catalysed by (N-Acetylneuraminyl)-galactosylglucosylceramide N-acetylgalactosaminyltransferase: B4GALNT1 (109390763).
* GM2 <=> GM1. UDP-D-galactose + GM2 <=> UDP + GM1 (R05941, EC 2.4.1.62). Catalysed by ganglioside galactosyltransferase: B3GALT4 (109392428).
* GM1 <=> GD1a. CMP-N-acetylneuraminate + GM1 <=> CMP + GD1a (R05942, EC 2.4.3.2). Catalysed by beta-galactoside alpha-2,3-sialyltransferase (sialyltransferase 4A): ST3GAL1; beta-galactoside alpha-2,3-sialyltransferase (sialyltransferase 4B): ST3GAL2.
* GD1a <=> GT1a. CMP-N-acetylneuraminate + GD1a <=> CMP + GT1a (R05943, EC 2.4.3.-). Catalysed by alpha-N-acetyl-neuraminate alpha-2,8-sialyltransferase (sialyltransferase 8E): ST8SIA5.
* GM2 <=> GM1. GM1 + H2O <=> GM2 + D-Galactose (R06010, EC 3.2.1.23). Catalysed by beta-galactosidase: GLB1.
* GM3 <=> GM2. GM2 + H2O <=> GM3 + N-Acetyl-D-galactosamine (R06004, EC 3.2.1.52). Catalysed by hexosaminidase: HEXB, HEXA.
* GD3 <=> GD2. UDP-N-acetyl-D-galactosamine + GD3 <=> UDP + GD2 (R05946, EC 2.4.1.92). Catalysed by (N-Acetylneuraminyl)-galactosylglucosylceramide N-acetylgalactosaminyltransferase: B4GALNT1.
* GD2 <=> GD1b. UDP-D-galactose + GD2 <=> UDP + GD1b (R05948, EC 2.4.1.62). Catalysed by ganglioside galactosyltransferase: B3GALT4.
* GD1b <=> GT1b. CMP-N-acetylneuraminate + GD1b <=> CMP + GT1b (R05949, EC 2.4.3.2). Catalysed by beta-galactoside alpha-2,3-sialyltransferase (sialyltransferase 4A): ST3GAL1; beta-galactoside alpha-2,3-sialyltransferase (sialyltransferase 4B): ST3GAL2.
* GT1b <=> GQ1b. CMP-N-acetylneuraminate + GT1b <=> CMP + GQ1b (R05950, EC 2.4.99.-). Catalysed by alpha-N-acetyl-neuraminate alpha-2,8-sialyltransferase (sialyltransferase 8E): ST8SIA5.
* GT3 <=> GT2. UDP-N-acetyl-D-galactosamine + GT3 <=> UDP + GT2 (R05952, EC 2.4.1.92). Catalysed by (N-Acetylneuraminyl)-galactosylglucosylceramide N-acetylgalactosaminyltransferase: B4GALNT1.
* GT2 <=> GT1c. UDP-D-galactose + GT2 <=> UDP + GT1c (R05953, EC 2.4.1.62). Catalysed by ganglioside galactosyltransferase: B3GALT4.
* Choline phosphate <=> Choline. Choline phosphate + H2O <=> Choline + Orthophosphate (R06871, EC 3.1.3.75). Catalysed by phosphoethanolamine/phosphocholine phosphatase: PHOSPHO1 (109380823).
* Phosphatidylethanolamine <=> Phosphatidate. Phosphatidylethanolamine + H2O <=> Ethanolamine + Phosphatidate (R02051, EC 3.1.4.4). Catalysed by phospholipase D1/2: PLD1, PLD2; phospholipase D3/4: PLD3, PLD4.
* Phosphatidylethanolamine <=> Phosphatidylserine. Phosphatidylethanolamine + L-Serine <=> Phosphatidylserine + Ethanolamine (R07376, EC 2.7.8.29). Catalysed by phosphatidylserine synthase 2: PTDSS2 (109375658).
* CDP-diacylglycerol <=> Phosphatidylglycerophosphate. CDP-diacylglycerol + sn-Glycerol 3-phosphate <=> CMP + Phosphatidylglycerophosphate (R01801, EC 2.7.8.5). Catalysed by CDP-diacylglycerol---glycerol-3-phosphate 3-phosphatidyltransferase: PGS1 (109383732).
* CDP-diacylglycerol + Phosphatidylglycerol <=> Cardiolipin. Phosphatidylglycerol + CDP-diacylglycerol <=> Cardiolipin + CMP (R02030, EC 2.7.8.41). Catalysed by cardiolipin synthase (CMP-forming): CRLS1 (109383856).
* D-Glucose 6-phosphate <=> D-Glucose. ATP + D-Glucose <=> ADP + D-Glucose 6-phosphate (R00299, EC 2.7.1.1, 2.7.1.2). Catalysed by hexokinase: HK2, HKDC1, HK1, HK3; glucokinase: GCK.
* D-Glucose 6-phosphate <=> D-Glucose. D-Glucose 6-phosphate + H2O <=> D-Glucose + Orthophosphate (R00303, EC 3.1.3.9). Catalysed by glucose-6-phosphatase: G6PC2, G6PC3, G6PC1.
* D-Glucose 6-phosphate <=> D-Fructose 6-phosphate (R00771, EC 5.3.1.9). Catalysed by glucose-6-phosphate isomerase: GPI.
* D-Glucose 6-phosphate <=> 1D-myo-Inositol 3-phosphate (R07324, EC 5.5.1.4). Catalysed by myo-inositol-1-phosphate synthase: ISYNA1 (109382459).
* D-Ornithine <=> 5-Amino-2-oxopentanoic acid. D-Ornithine + H2O + Oxygen <=> 5-Amino-2-oxopentanoic acid + Ammonia + Hydrogen peroxide (R02457, EC 1.4.3.3). Catalysed by D-amino-acid oxidase: DAO.
* Lactosylceramide <=> Glucosylceramide. Lactosylceramide + H2O <=> Glucosylceramide + D-Galactose (R03355, EC 3.2.1.23). Catalysed by beta-galactosidase: GLB1.
* Lactosylceramide <=> GA2. UDP-N-acetyl-D-galactosamine + Lactosylceramide <=> UDP + GA2 (R05938, EC 2.4.1.92). Catalysed by (N-Acetylneuraminyl)-galactosylglucosylceramide N-acetylgalactosaminyltransferase: B4GALNT1.
* GA2 <=> Asialo-GM1. UDP-D-galactose + GA2 <=> UDP + Asialo-GM1 (R05956, EC 2.4.1.62). Catalysed by ganglioside galactosyltransferase: B3GALT4.
* Asialo-GM1 <=> GM1b. CMP-N-acetylneuraminate + Asialo-GM1 <=> CMP + GM1b (R05957, EC 2.4.3.2). Catalysed by beta-galactoside alpha-2,3-sialyltransferase (sialyltransferase 4A): ST3GAL1; beta-galactoside alpha-2,3-sialyltransferase (sialyltransferase 4B): ST3GAL2.
* GM1b <=> GD1c. CMP-N-acetylneuraminate + GM1b <=> CMP + GD1c (R05958). Catalysed by alpha-N-acetyl-neuraminate alpha-2,8-sialyltransferase (sialyltransferase 8E): ST8SIA5.
* Lactosylceramide <=> Lactosylceramide sulfate. 3'-Phosphoadenylyl sulfate + Lactosylceramide <=> Adenosine 3',5'-bisphosphate + Lactosylceramide sulfate (R12960, EC 2.8.2.11). Catalysed by galactosylceramide sulfotransferase: GAL3ST1.
* Lactosylceramide sulfate <=> Gangliotriaosylceramide-II3 sulfate. UDP-N-acetyl-D-galactosamine + Lactosylceramide sulfate <=> UDP + Gangliotriaosylceramide-II3 sulfate (R12962, EC 2.4.1.92). Catalysed by (N-Acetylneuraminyl)-galactosylglucosylceramide N-acetylgalactosaminyltransferase: B4GALNT1.
* Lactosylceramide sulfate <=> Gangliotriaosylceramide-II3 sulfate. Gangliotriaosylceramide-II3 sulfate + H2O <=> Lactosylceramide sulfate + N-Acetyl-D-galactosamine (R12963, EC 3.2.1.52). Catalysed by hexosaminidase: HEXB, HEXA.
* Lactosylceramide <=> Lactosylceramide sulfate. Lactosylceramide sulfate + H2O <=> Lactosylceramide + Sulfate (R12961, EC 3.1.6.8). Catalysed by arylsulfatase A: ARSA.
* Glutathione <=> Cys-Gly. Glutathione + H2O <=> Cys-Gly + L-Glutamate (R00494, EC 3.4.19.13). Catalysed by gamma-glutamyltranspeptidase / glutathione hydrolase: GGT7 (109389622), GGT6 (109391893); gamma-glutamyltranspeptidase / glutathione hydrolase / leukotriene-C4 hydrolase: GGT5 (109394901), GGT1 (109394902).
* Cys-Gly <=> Glycine + L-Cysteine. Cys-Gly + H2O <=> L-Cysteine + Glycine (R00899, EC 3.4.11.1, 3.4.11.2). Catalysed by aminopeptidase N: ANPEP (109381406); cytosol aminopeptidase: LAP3 (109388068).
* Glutathione <=> (5-L-Glutamyl)-L-amino acid. Glutathione + L-Amino acid <=> Cys-Gly + (5-L-Glutamyl)-L-amino acid (R01262, EC 2.3.2.2). Catalysed by gamma-glutamyltranspeptidase / glutathione hydrolase: GGT7, GGT6; gamma-glutamyltranspeptidase / glutathione hydrolase / leukotriene-C4 hydrolase: GGT5, GGT1.
* (5-L-Glutamyl)-L-amino acid <=> 5-Oxoproline. (5-L-Glutamyl)-L-amino acid <=> 5-Oxoproline + L-Amino acid (R03749, EC 4.3.2.9). Catalysed by gamma-glutamylcyclotransferase: GGCT.
* Glutathione <=> R-S-Glutathione. RX + Glutathione <=> Halide + R-S-Glutathione (R03522, EC 2.5.1.18). Catalysed by glutathione S-transferase: GSTM3 (109371560), 109378801, 109379590, GSTO1 (109379616), MGST1 (109383169), MGST3 (109385209), 109391297, 109391304, GSTA4 (109391315), MGST2 (109394184), 109394864, 109394880, 109394911, 109394912; prostaglandin-H2 D-isomerase / glutathione transferase: HPGDS (109385325); glutathione S-transferase kappa 1: GSTK1 (109376381); glutathione S-transferase P: 109384157, 109384161; glutathione transferase: LANCL1 (109390441).
* R-S-Glutathione <=> R-S-Cysteinylglycine. R-S-Glutathione + H2O <=> R-S-Cysteinylglycine + L-Glutamate (R03916, EC 2.3.2.2). Catalysed by gamma-glutamyltranspeptidase / glutathione hydrolase: GGT7, GGT6; gamma-glutamyltranspeptidase / glutathione hydrolase / leukotriene-C4 hydrolase: GGT5, GGT1.
* R-S-Cysteinylglycine <=> S-Substituted L-cysteine. R-S-Cysteinylglycine + H2O <=> S-Substituted L-cysteine + Glycine (R04951, EC 3.4.11.1, 3.4.11.2). Catalysed by aminopeptidase N: ANPEP; cytosol aminopeptidase: LAP3.
* S-Substituted L-cysteine <=> S-Substituted N-acetyl-L-cysteine. Acetyl-CoA + S-Substituted L-cysteine <=> CoA + S-Substituted N-acetyl-L-cysteine (R04950, EC 2.3.1.80). Catalysed by N-acetyltransferase 8: 109371189, 109371193.
* Glutathione disulfide <=> Glutathione. 2 Glutathione + NADP+ <=> Glutathione disulfide + NADPH + H+ (R00115, EC 1.8.1.7). Catalysed by glutathione reductase (NADPH): GSR (109382965).
